AGORA2 Bacillus cereus 95: Fatty acid synthesis (part 2 of 2)
Organism: Bacillus cereus 95
133 reactions and 45 genes.

70. 2-Methylprop-2-enoyl-CoA (2-Methylbut-2-enoyl-CoA), EC 4.2.1.17
   2-methylcrotonoyl-CoA(4-) + Water ⇌ (2S,3S)-3-hydroxy-2-methylbutanoyl-CoA(4-)  (cytosol)
   Genes: (WP_000914178.1 or WP_002036184.1 or BCERE0016_RS22455 or WP_000025004.1 or WP_000445566.1 or WP_000911295.1 or WP_000454174.1 or WP_000787372.1) or BCERE0016_RS25030

71. 3-hydroxyacyl-CoA dehydrogenase (2-Methylacetoacetyl-CoA), EC 1.1.1.35
   (2S,3S)-3-hydroxy-2-methylbutanoyl-CoA(4-) + Nicotinamide adenine dinucleotide ⇌ 2-methylacetoacetyl-CoA(4-) + proton + Nicotinamide adenine dinucleotide - reduced  (cytosol)
   Genes: (BCERE0016_RS25030 and (WP_000486384.1 or BCERE0016_RS15105 or BCERE0016_RS25030)) or (BCERE0016_RS25030 or BCERE0016_RS15105 or WP_000486384.1)

72. Fatty-Acid- Coenzyme A Ligase (Tetradecanoate), EC 6.2.1.3
   ATP + Coenzyme A + tetradecanoate (n-C14:0) → AMP + Diphosphate + Tetradecanoyl-CoA (n-C14:0CoA)  (cytosol)
   Genes: BCERE0016_RS17135 or WP_000282025.1 or BCERE0016_RS14665 or WP_000414737.1 or BCERE0016_RS15120 or BCERE0016_RS22445 or BCERE0016_RS13670 or BCERE0016_RS04615 or BCERE0016_RS09495 or WP_001055166.1 or WP_000980181.1 or BCERE0016_RS05490

73. C160 Fatty Acid Activation, EC 6.2.1.3
   ATP + Coenzyme A + Hexadecanoate (n-C16:0) → AMP + Palmitoyl-CoA (n-C16:0CoA) + Diphosphate  (cytosol)
   Genes: (WP_000282025.1 or BCERE0016_RS14665 or WP_000414737.1 or BCERE0016_RS15120 or BCERE0016_RS17135 or BCERE0016_RS09495 or WP_001055166.1 or WP_000980181.1 or BCERE0016_RS05490 or BCERE0016_RS22445 or BCERE0016_RS13670 or BCERE0016_RS04615) or BCERE0016_RS12120

74. Fatty-Acid- Coenzyme A Ligase (Hexadecenoate)
   ATP + Coenzyme A + Hexadecenoate (n-C16:1) ⇌ AMP + Hexadecenoyl-CoA (n-C16:1CoA) + Diphosphate  (cytosol)
   Genes: WP_000980181.1 or BCERE0016_RS05490 or BCERE0016_RS09495 or WP_001055166.1 or BCERE0016_RS04615 or BCERE0016_RS22445 or BCERE0016_RS13670 or WP_000414737.1 or BCERE0016_RS15120 or BCERE0016_RS14665 or WP_000282025.1 or BCERE0016_RS17135

75. C180 Fatty Acid Activation, EC 6.2.1.3
   ATP + Coenzyme A + octadecanoate (n-C18:0) → AMP + Diphosphate + Stearoyl-CoA (n-C18:0CoA)  (cytosol)
   Genes: BCERE0016_RS05490 or WP_000980181.1 or WP_001055166.1 or BCERE0016_RS09495 or BCERE0016_RS04615 or BCERE0016_RS13670 or BCERE0016_RS22445 or BCERE0016_RS15120 or WP_000414737.1 or BCERE0016_RS14665 or WP_000282025.1 or BCERE0016_RS17135

76. C181 Fatty Acid Activation, EC 6.2.1.3
   ATP + Coenzyme A + octadecenoate (n-C18:1) → AMP + Octadecenoyl-CoA (n-C18:1CoA) + Diphosphate  (cytosol)
   Genes: BCERE0016_RS15120 or WP_000414737.1 or BCERE0016_RS14665 or WP_000282025.1 or BCERE0016_RS17135 or BCERE0016_RS05490 or WP_000980181.1 or WP_001055166.1 or BCERE0016_RS09495 or BCERE0016_RS04615 or BCERE0016_RS13670 or BCERE0016_RS22445

77. fatty-acid--CoA ligase (ANTEISO15), EC 6.2.1.3
   ATP + Coenzyme A + Fatty acid (Anteiso-C15:0) ⇌ fa4coa,Anteiso-C15:0 CoA Anteisopentadecanoyl-CoA + AMP + Diphosphate  (cytosol)
   Genes: BCERE0016_RS17135 or BCERE0016_RS15120 or WP_000414737.1 or WP_000282025.1 or BCERE0016_RS14665 or BCERE0016_RS04615 or BCERE0016_RS13670 or BCERE0016_RS22445 or BCERE0016_RS05490 or WP_000980181.1 or WP_001055166.1 or BCERE0016_RS09495

78. fatty-acid--CoA ligase (ANTEISO17), EC 6.2.1.3
   ATP + Coenzyme A + Fatty acid (Anteiso-C17:0) ⇌ fa12coa,Anteiso-C17:0 CoA Anteisoheptadecanoyl-CoA + AMP + Diphosphate  (cytosol)
   Genes: BCERE0016_RS13670 or BCERE0016_RS22445 or BCERE0016_RS04615 or WP_001055166.1 or BCERE0016_RS09495 or BCERE0016_RS05490 or WP_000980181.1 or BCERE0016_RS17135 or BCERE0016_RS14665 or WP_000282025.1 or BCERE0016_RS15120 or WP_000414737.1

79. fatty-acid--CoA ligase (ISO14), EC 6.2.1.3
   ATP + Coenzyme A + Fatty acid (Iso-C14:0) ⇌ AMP + fa1coa,Iso-C14:0 CoA Isotetradecanoyl-CoA + Diphosphate  (cytosol)
   Genes: BCERE0016_RS22445 or BCERE0016_RS13670 or BCERE0016_RS04615 or BCERE0016_RS09495 or WP_001055166.1 or WP_000980181.1 or BCERE0016_RS05490 or BCERE0016_RS17135 or BCERE0016_RS14665 or WP_000282025.1 or WP_000414737.1 or BCERE0016_RS15120

80. fatty-acid--CoA ligase (ISO15), EC 6.2.1.3
   ATP + Coenzyme A + Fatty acid (Iso-C15:0) ⇌ AMP + fa3coa,Iso-C15:0 CoA Isopentadecanoyl-CoA + Diphosphate  (cytosol)
   Genes: WP_000980181.1 or BCERE0016_RS05490 or BCERE0016_RS09495 or WP_001055166.1 or BCERE0016_RS04615 or BCERE0016_RS22445 or BCERE0016_RS13670 or WP_000414737.1 or BCERE0016_RS15120 or BCERE0016_RS14665 or WP_000282025.1 or BCERE0016_RS17135

81. fatty-acid--CoA ligase (ISO16), EC 6.2.1.3
   ATP + Coenzyme A + Fatty acid (iso-C16:0) ⇌ AMP + fa6coa,Iso-C16:0 CoA Isohexadecanoyl-CoA + Diphosphate  (cytosol)
   Genes: BCERE0016_RS04615 or BCERE0016_RS22445 or BCERE0016_RS13670 or WP_000980181.1 or BCERE0016_RS05490 or BCERE0016_RS09495 or WP_001055166.1 or BCERE0016_RS17135 or WP_000414737.1 or BCERE0016_RS15120 or BCERE0016_RS14665 or WP_000282025.1

82. fatty-acid--CoA ligase (ISO17), EC 6.2.1.3
   ATP + Coenzyme A + Fatty acid (Iso-C17:0) ⇌ AMP + fa11coa, Iso-C17:0 CoA Isoheptadecanoyl-CoA + Diphosphate  (cytosol)
   Genes: BCERE0016_RS17135 or WP_000282025.1 or BCERE0016_RS14665 or BCERE0016_RS15120 or WP_000414737.1 or BCERE0016_RS13670 or BCERE0016_RS22445 or BCERE0016_RS04615 or WP_001055166.1 or BCERE0016_RS09495 or BCERE0016_RS05490 or WP_000980181.1

83. 3-hydroxyacyl-CoA dehydrogenase (acetoacetyl-CoA), EC 1.1.1.35
   Acetoacetyl-CoA + proton + Nicotinamide adenine dinucleotide - reduced ⇌ (S)-3-hydroxybutanoyl-CoA(4-) + Nicotinamide adenine dinucleotide  (cytosol)
   Genes: (BCERE0016_RS25030 and (BCERE0016_RS15105 or WP_000486384.1 or BCERE0016_RS25030)) or (BCERE0016_RS25030 or WP_000486384.1 or BCERE0016_RS15105)

84. 3-hydroxyacyl-CoA dehydrogenase (3-oxohexanoyl-CoA), EC 1.1.1.35
   3-Oxohexanoyl-CoA + proton + Nicotinamide adenine dinucleotide - reduced ⇌ (S)-3-Hydroxyhexanoyl-CoA + Nicotinamide adenine dinucleotide  (cytosol)
   Genes: (BCERE0016_RS25030 and (WP_000486384.1 or BCERE0016_RS15105 or BCERE0016_RS25030)) or (BCERE0016_RS25030 or BCERE0016_RS15105 or WP_000486384.1)

85. 3-hydroxyacyl-CoA dehydrogenase (3-oxooctanoyl-CoA), EC 1.1.1.35
   3-Oxooctanoyl-CoA + proton + Nicotinamide adenine dinucleotide - reduced ⇌ (S)-3-Hydroxyoctanoyl-CoA + Nicotinamide adenine dinucleotide  (cytosol)
   Genes: ((BCERE0016_RS25030 or WP_000486384.1 or BCERE0016_RS15105) and BCERE0016_RS25030) or (WP_000486384.1 or BCERE0016_RS15105 or BCERE0016_RS25030)

86. 3-hydroxyacyl-CoA dehydratase (3-hydroxyoctanoyl-CoA), EC 4.2.1.17
   (S)-3-Hydroxyoctanoyl-CoA ⇌ Water + trans-Oct-2-enoyl-CoA  (cytosol)
   Genes: WP_000787372.1 or WP_000454174.1 or WP_000445566.1 or WP_000911295.1 or WP_000914178.1 or WP_000025004.1 or BCERE0016_RS22455 or WP_002036184.1

87. 3-hydroxyacyl-CoA dehydrogenase (3-oxodecanoyl-CoA), EC 1.1.1.35
   3-Oxodecanoyl-CoA + proton + Nicotinamide adenine dinucleotide - reduced ⇌ (S)-3-Hydroxydecanoyl-CoA + Nicotinamide adenine dinucleotide  (cytosol)
   Genes: ((BCERE0016_RS25030 or BCERE0016_RS15105 or WP_000486384.1) and BCERE0016_RS25030) or (BCERE0016_RS25030 or BCERE0016_RS15105 or WP_000486384.1)

88. 3-hydroxyacyl-CoA dehydratase (3-hydroxydecanoyl-CoA), EC 4.2.1.17
   (S)-3-Hydroxydecanoyl-CoA ⇌ trans-Dec-2-enoyl-CoA + Water  (cytosol)
   Genes: WP_000911295.1 or WP_000445566.1 or WP_000787372.1 or WP_000454174.1 or WP_000914178.1 or BCERE0016_RS22455 or WP_002036184.1 or WP_000025004.1

89. 3-hydroxyacyl-CoA dehydrogenase (3-oxododecanoyl-CoA), EC 1.1.1.35
   3-Oxododecanoyl-CoA + proton + Nicotinamide adenine dinucleotide - reduced ⇌ (S)-3-Hydroxydodecanoyl-CoA + Nicotinamide adenine dinucleotide  (cytosol)
   Genes: ((BCERE0016_RS25030 or WP_000486384.1 or BCERE0016_RS15105) and BCERE0016_RS25030) or (BCERE0016_RS25030 or WP_000486384.1 or BCERE0016_RS15105)

90. 3-hydroxyacyl-CoA dehydratase (3-hydroxydodecanoyl-CoA), EC 4.2.1.17
   (S)-3-Hydroxydodecanoyl-CoA ⇌ trans-Dodec-2-enoyl-CoA + Water  (cytosol)
   Genes: WP_000787372.1 or WP_000454174.1 or WP_000911295.1 or WP_000445566.1 or WP_000025004.1 or WP_002036184.1 or BCERE0016_RS22455 or WP_000914178.1

91. 3-hydroxyacyl-CoA dehydrogenase (3-oxotetradecanoyl-CoA), EC 1.1.1.35
   3-Oxotetradecanoyl-CoA + proton + Nicotinamide adenine dinucleotide - reduced ⇌ (S)-3-Hydroxytetradecanoyl-CoA + Nicotinamide adenine dinucleotide  (cytosol)
   Genes: ((BCERE0016_RS15105 or WP_000486384.1 or BCERE0016_RS25030) and BCERE0016_RS25030) or (BCERE0016_RS25030 or BCERE0016_RS15105 or WP_000486384.1)

92. 3-hydroxyacyl-CoA dehydratase (3-hydroxytetradecanoyl-CoA), EC 4.2.1.17
   (S)-3-Hydroxytetradecanoyl-CoA ⇌ Water + trans-Tetradec-2-enoyl-CoA  (cytosol)
   Genes: WP_000454174.1 or WP_000787372.1 or WP_000445566.1 or WP_000911295.1 or WP_000914178.1 or WP_000025004.1 or BCERE0016_RS22455 or WP_002036184.1

93. 3-hydroxyacyl-CoA dehydrogenase (3-oxohexadecanoyl-CoA), EC 1.1.1.35
   3-oxopalmitoyl-CoA(4-) + proton + Nicotinamide adenine dinucleotide - reduced ⇌ (S)-3-Hydroxyhexadecanoyl-CoA + Nicotinamide adenine dinucleotide  (cytosol)
   Genes: ((BCERE0016_RS25030 or BCERE0016_RS15105 or WP_000486384.1) and BCERE0016_RS25030) or (BCERE0016_RS15105 or WP_000486384.1 or BCERE0016_RS25030)

94. 3-hydroxyacyl-CoA dehydratase (3-hydroxyhexadecanoyl-CoA), EC 4.2.1.17
   (S)-3-Hydroxyhexadecanoyl-CoA ⇌ Water + trans-Hexadec-2-enoyl-CoA  (cytosol)
   Genes: BCERE0016_RS22455 or WP_002036184.1 or WP_000025004.1 or WP_000914178.1 or WP_000911295.1 or WP_000445566.1 or WP_000787372.1 or WP_000454174.1

95. 3-hydroxyadipyl-CoA dehydrogenase (NADH), EC 1.1.1.35
   (3S)-3-Hydroxyadipyl-CoA + Nicotinamide adenine dinucleotide → proton + Nicotinamide adenine dinucleotide - reduced + 3-Oxoadipyl-CoA  (cytosol)
   Genes: (BCERE0016_RS25030 and (WP_000486384.1 or BCERE0016_RS15105 or BCERE0016_RS25030)) or (BCERE0016_RS15105 or WP_000486384.1 or BCERE0016_RS25030)

96. beta-ketoacyl-ACP synthase, EC 2.3.1.41
   Acetyl-ACP + proton + Malonyl-[acyl-carrier protein] → acyl carrier protein + Acetoacetyl-ACP + Carbon dioxide  (cytosol)
   Genes: BCERE0016_RS05925 and (BCERE0016_RS05920 or BCERE0016_RS09505)

97. 3-oxoacyl-[acyl-carrier-protein] reductase (n-C4:0), EC 1.1.1.100
   Acetoacetyl-ACP + proton + Nicotinamide adenine dinucleotide phosphate - reduced ⇌ (3R)-3-Hydroxyacyl-[acyl-carrier protein] + Nicotinamide adenine dinucleotide phosphate  (cytosol)
   Genes: BCERE0016_RS17510 or BCERE0016_RS21920 or BCERE0016_RS21015 or BCERE0016_RS09645 or BCERE0016_RS18635 or BCERE0016_RS00870

98. 3-hydroxyacyl-[acyl-carrier-protein] dehydratase (n-C4:0), EC 4.2.1.59
   (3R)-3-Hydroxyacyl-[acyl-carrier protein] → But-2-enoyl-[acyl-carrier protein] + Water  (cytosol)

99. enoyl-[acyl-carrier-protein] reductase (NADH) (n-C4:0), EC 1.3.1.9
   But-2-enoyl-[acyl-carrier protein] + proton + Nicotinamide adenine dinucleotide - reduced → Butyryl-ACP (n-C4:0ACP) + Nicotinamide adenine dinucleotide  (cytosol)
   Genes: BCERE0016_RS06140

100. 3-oxoacyl-[acyl-carrier-protein] synthase (n-C6:0), EC 2.3.1.41
   Butyryl-ACP (n-C4:0ACP) + proton + Malonyl-[acyl-carrier protein] → 3-Oxohexanoyl-[acyl-carrier protein] + acyl carrier protein + Carbon dioxide  (cytosol)
   Genes: BCERE0016_RS05925 and (BCERE0016_RS09505 or BCERE0016_RS05920)

101. 3-oxoacyl-[acyl-carrier-protein] reductase (n-C6:0), EC 1.1.1.100
   3-Oxohexanoyl-[acyl-carrier protein] + proton + Nicotinamide adenine dinucleotide phosphate - reduced ⇌ (R)-3-Hydroxyhexanoyl-[acyl-carrier protein] + Nicotinamide adenine dinucleotide phosphate  (cytosol)
   Genes: BCERE0016_RS17510 or BCERE0016_RS09645 or BCERE0016_RS21015 or BCERE0016_RS21920 or BCERE0016_RS18635 or BCERE0016_RS00870

102. 3-hydroxyacyl-[acyl-carrier-protein] dehydratase (n-C6:0), EC 4.2.1.59
   (R)-3-Hydroxyhexanoyl-[acyl-carrier protein] → Water + trans-Hex-2-enoyl-[acyl-carrier protein]  (cytosol)

103. enoyl-[acyl-carrier-protein] reductase (NADH) (n-C6:0), EC 1.3.1.9
   proton + Nicotinamide adenine dinucleotide - reduced + trans-Hex-2-enoyl-[acyl-carrier protein] → Hexanoyl-ACP (n-C6:0ACP) + Nicotinamide adenine dinucleotide  (cytosol)
   Genes: BCERE0016_RS06140

104. 3-oxoacyl-[acyl-carrier-protein] synthase (n-C8:0), EC 2.3.1.41
   proton + Hexanoyl-ACP (n-C6:0ACP) + Malonyl-[acyl-carrier protein] → 3-Oxooctanoyl-[acyl-carrier protein] + acyl carrier protein + Carbon dioxide  (cytosol)
   Genes: (BCERE0016_RS09505 or BCERE0016_RS05920) and BCERE0016_RS05925

105. 3-oxoacyl-[acyl-carrier-protein] reductase (n-C8:0), EC 1.1.1.100
   3-Oxooctanoyl-[acyl-carrier protein] + proton + Nicotinamide adenine dinucleotide phosphate - reduced ⇌ (R)-3-Hydroxyoctanoyl-[acyl-carrier protein] + Nicotinamide adenine dinucleotide phosphate  (cytosol)
   Genes: BCERE0016_RS00870 or BCERE0016_RS18635 or BCERE0016_RS09645 or BCERE0016_RS21015 or BCERE0016_RS21920 or BCERE0016_RS17510

106. 3-hydroxyacyl-[acyl-carrier-protein] dehydratase (n-C8:0), EC 4.2.1.59
   (R)-3-Hydroxyoctanoyl-[acyl-carrier protein] → Water + trans-Oct-2-enoyl-[acyl-carrier protein]  (cytosol)

107. enoyl-[acyl-carrier-protein] reductase (NADH) (n-C8:0), EC 1.3.1.9
   proton + Nicotinamide adenine dinucleotide - reduced + trans-Oct-2-enoyl-[acyl-carrier protein] → Nicotinamide adenine dinucleotide + Octanoyl-ACP (n-C8:0ACP)  (cytosol)
   Genes: BCERE0016_RS06140

108. 3-oxoacyl-[acyl-carrier-protein] synthase (n-C10:0), EC 2.3.1.41
   proton + Malonyl-[acyl-carrier protein] + Octanoyl-ACP (n-C8:0ACP) → 3-Oxodecanoyl-[acyl-carrier protein] + acyl carrier protein + Carbon dioxide  (cytosol)
   Genes: BCERE0016_RS05925 and (BCERE0016_RS09505 or BCERE0016_RS05920)

109. 3-oxoacyl-[acyl-carrier-protein] reductase (n-C10:0), EC 1.1.1.100
   3-Oxodecanoyl-[acyl-carrier protein] + proton + Nicotinamide adenine dinucleotide phosphate - reduced ⇌ (R)-3-Hydroxydecanoyl-[acyl-carrier protein] + Nicotinamide adenine dinucleotide phosphate  (cytosol)
   Genes: BCERE0016_RS00870 or BCERE0016_RS18635 or BCERE0016_RS09645 or BCERE0016_RS21015 or BCERE0016_RS21920 or BCERE0016_RS17510

110. 3-hydroxyacyl-[acyl-carrier-protein] dehydratase (n-C10:0), EC 4.2.1.59
   (R)-3-Hydroxydecanoyl-[acyl-carrier protein] → Water + trans-Dec-2-enoyl-[acyl-carrier protein]  (cytosol)

111. enoyl-[acyl-carrier-protein] reductase (NADH) (n-C10:0), EC 1.3.1.9
   proton + Nicotinamide adenine dinucleotide - reduced + trans-Dec-2-enoyl-[acyl-carrier protein] → Decanoyl-ACP (n-C10:0ACP) + Nicotinamide adenine dinucleotide  (cytosol)
   Genes: BCERE0016_RS06140

112. 3-oxoacyl-[acyl-carrier-protein] synthase (n-C12:0), EC 2.3.1.41
   Decanoyl-ACP (n-C10:0ACP) + proton + Malonyl-[acyl-carrier protein] → 3-Oxododecanoyl-[acyl-carrier protein] + acyl carrier protein + Carbon dioxide  (cytosol)
   Genes: BCERE0016_RS05925 and (BCERE0016_RS05920 or BCERE0016_RS09505)

113. 3-oxoacyl-[acyl-carrier-protein] reductase (n-C12:0), EC 1.1.1.100
   3-Oxododecanoyl-[acyl-carrier protein] + proton + Nicotinamide adenine dinucleotide phosphate - reduced ⇌ (R)-3-Hydroxydodecanoyl-[acyl-carrier protein] + Nicotinamide adenine dinucleotide phosphate  (cytosol)
   Genes: BCERE0016_RS09645 or BCERE0016_RS21920 or BCERE0016_RS21015 or BCERE0016_RS17510 or BCERE0016_RS00870 or BCERE0016_RS18635

114. 3-hydroxyacyl-[acyl-carrier-protein] dehydratase (n-C12:0), EC 4.2.1.59
   (R)-3-Hydroxydodecanoyl-[acyl-carrier protein] → Water + trans-Dodec-2-enoyl-[acyl-carrier protein]  (cytosol)

115. enoyl-[acyl-carrier-protein] reductase (NADH) (n-C12:0), EC 1.3.1.9
   proton + Nicotinamide adenine dinucleotide - reduced + trans-Dodec-2-enoyl-[acyl-carrier protein] → Dodecanoyl-ACP (n-C12:0ACP) + Nicotinamide adenine dinucleotide  (cytosol)
   Genes: BCERE0016_RS06140

116. 3-oxoacyl-[acyl-carrier-protein] synthase (n-C14:0), EC 2.3.1.41
   Dodecanoyl-ACP (n-C12:0ACP) + proton + Malonyl-[acyl-carrier protein] → 3-Oxotetradecanoyl-[acyl-carrier protein] + acyl carrier protein + Carbon dioxide  (cytosol)
   Genes: BCERE0016_RS05925 and (BCERE0016_RS05920 or BCERE0016_RS09505)

117. 3-oxoacyl-[acyl-carrier-protein] reductase (n-C14:0), EC 1.1.1.100
   3-Oxotetradecanoyl-[acyl-carrier protein] + proton + Nicotinamide adenine dinucleotide phosphate - reduced ⇌ (R)-3-Hydroxytetradecanoyl-[acyl-carrier protein] + Nicotinamide adenine dinucleotide phosphate  (cytosol)
   Genes: BCERE0016_RS17510 or BCERE0016_RS09645 or BCERE0016_RS21920 or BCERE0016_RS21015 or BCERE0016_RS18635 or BCERE0016_RS00870

118. 3-hydroxyacyl-[acyl-carrier-protein] dehydratase (n-C14:0), EC 4.2.1.59
   (R)-3-Hydroxytetradecanoyl-[acyl-carrier protein] → Water + trans-Tetradec-2-enoyl-[acyl-carrier protein]  (cytosol)

119. enoyl-[acyl-carrier-protein] reductase (NADH) (n-C14:0), EC 1.3.1.9
   proton + Nicotinamide adenine dinucleotide - reduced + trans-Tetradec-2-enoyl-[acyl-carrier protein] → Myristoyl-ACP (n-C14:0ACP) + Nicotinamide adenine dinucleotide  (cytosol)
   Genes: BCERE0016_RS06140

120. 3-oxoacyl-[acyl-carrier-protein] synthase (n-C16:0), EC 2.3.1.41
   proton + Malonyl-[acyl-carrier protein] + Myristoyl-ACP (n-C14:0ACP) → 3-Oxohexadecanoyl-[acyl-carrier protein] + acyl carrier protein + Carbon dioxide  (cytosol)
   Genes: BCERE0016_RS05925 and (BCERE0016_RS09505 or BCERE0016_RS05920)

121. 3-oxoacyl-[acyl-carrier-protein] reductase (n-C16:0), EC 1.1.1.100
   3-Oxohexadecanoyl-[acyl-carrier protein] + proton + Nicotinamide adenine dinucleotide phosphate - reduced ⇌ R-3-hydroxypalmitoyl-[acyl-carrier protein] + Nicotinamide adenine dinucleotide phosphate  (cytosol)
   Genes: BCERE0016_RS09645 or BCERE0016_RS21920 or BCERE0016_RS21015 or BCERE0016_RS17510 or BCERE0016_RS00870 or BCERE0016_RS18635

122. 3-hydroxyacyl-[acyl-carrier-protein] dehydratase (n-C16:0), EC 4.2.1.59
   R-3-hydroxypalmitoyl-[acyl-carrier protein] → Water + trans-Hexadec-2-enoyl-[acyl-carrier protein]  (cytosol)

123. enoyl-[acyl-carrier-protein] reductase (NADH) (n-C16:0), EC 1.3.1.9
   proton + Nicotinamide adenine dinucleotide - reduced + trans-Hexadec-2-enoyl-[acyl-carrier protein] → Nicotinamide adenine dinucleotide + Palmitoyl-ACP (n-C16:0ACP)  (cytosol)
   Genes: BCERE0016_RS06140

124. 3-oxoacyl-[acyl-carrier-protein] synthase (n-C18:0), EC 2.3.1.41
   proton + Malonyl-[acyl-carrier protein] + Palmitoyl-ACP (n-C16:0ACP) → 3-Oxooctadecanoyl-[acyl-carrier protein] + acyl carrier protein + Carbon dioxide  (cytosol)
   Genes: BCERE0016_RS05925 and (BCERE0016_RS05920 or BCERE0016_RS09505)

125. 3-oxoacyl-[acyl-carrier-protein] reductase (n-C18:0), EC 1.1.1.100
   3-Oxooctadecanoyl-[acyl-carrier protein] + proton + Nicotinamide adenine dinucleotide phosphate - reduced ⇌ (R)-3-Hydroxyoctadecanoyl-[acyl-carrier protein] + Nicotinamide adenine dinucleotide phosphate  (cytosol)
   Genes: BCERE0016_RS21015 or BCERE0016_RS21920 or BCERE0016_RS09645 or BCERE0016_RS17510 or BCERE0016_RS00870 or BCERE0016_RS18635

126. 3-hydroxyacyl-[acyl-carrier-protein] dehydratase (n-C18:0), EC 4.2.1.59
   (R)-3-Hydroxyoctadecanoyl-[acyl-carrier protein] → Water + trans-octadec-2-enoyl-[acyl-carrier protein]  (cytosol)

127. enoyl-[acyl-carrier-protein] reductase (NADH) (n-C18:0), EC 1.3.1.9
   proton + Nicotinamide adenine dinucleotide - reduced + trans-octadec-2-enoyl-[acyl-carrier protein] → Nicotinamide adenine dinucleotide + Octadecanoyl-ACP (n-C18:0ACP)  (cytosol)
   Genes: BCERE0016_RS06140

128. Palmitoyl Coenzyme A Hydrolase
   arachidyl coenzyme A + Water ⇌ arachidate + Coenzyme A + proton  (cytosol)
   Genes: BCERE0016_RS22500 or WP_000822747.1 or WP_000495810.1 or WP_000393465.1

129. Palmitoyl Coenzyme A Hydrolase
   docosanoylcoa + Water ⇌ Coenzyme A + Behenic acid + proton  (cytosol)
   Genes: BCERE0016_RS28680 or WP_000053341.1

130. Palmitoyl Coenzyme A Hydrolase, EC 3.1.2.2
   Water + tetracosanoyl-CoA (n-C24:0CoA) ⇌ Coenzyme A + proton + lignocerate  (cytosol)
   Genes: BCERE0016_RS28680 or WP_000053341.1

131. RE3237
   Water + nervonyl coenzyme A ⇌ Coenzyme A + proton + nervonate  (cytosol)
   Genes: BCERE0016_RS28680 or WP_000053341.1

132. RE3238
   11-cis-eicosenoyl-CoA + Water ⇌ Eicosenoic acid + Coenzyme A + proton  (cytosol)
   Genes: BCERE0016_RS28680 or WP_000053341.1

133. RE3239
   cis-13-docosenoyl-CoA + Water ⇌ Coenzyme A + docosenoic acid (C22:1) + proton  (cytosol)
   Genes: BCERE0016_RS28680 or WP_000053341.1